Cell wall biosynthesis in Staphylococcus aureus M0279
Subsystem of AGORA2 Staphylococcus aureus M0279, a genome-scale metabolic model of Staphylococcus aureus M0279, version 2.01. It holds 74 reactions and 32 genes.

1. CDP-glycerol polyglycerophosphate glycerophosphotransferase
   N-Acetyl-beta-D-mannosaminyl-1,4-N-acetyl-D- glucosaminyldiphosphoundecaprenol + 45 CDPglycerol <-> 45 CMP + 45 H+ + Prenol-45n teichoic acid  (cytosol)
   Genes: unknown gene and B959_RS04765
   MetaNetX MNXR28650

2. D-alanine-polyphosphoribitol ligase
   45 D-alanine + 45 ATP + Prenol-45n teichoic acid -> 45 AMP + 45 H2O + 45 Diphosphate + Prenol-45n teichoic acid-alanine substituted  (cytosol)
   Genes: B959_RS06100 and B959_RS06085 and B959_RS06095 and B959_RS06090
   MetaNetX MNXR28649

3. Teichoic acid D-alanine substituted export
   Peptidoglycan polymer (n-1 subunits) + Prenol-45n teichoic acid-alanine substituted <-> glycerol teichoic acid (n=45), linked, D-ala substituted + Undecaprenyl phosphate  (cytosol)
   Genes: (B959_RS04755 or B959_RS11115) and (B959_RS11110 or B959_RS04760)
   MetaNetX MNXR28654

4. UDP-N-acetylglucosamine:undecaprenylphosphate N-acetylglucosamine -1-phosphate transferase, EC 2.7.8.33
   UDP-N-acetyl-alpha-D-glucosamine(2-) + Undecaprenyl phosphate -> UMP + Undecaprenyl diphospho N-acetyl-glucosamine  (cytosol)
   Genes: B959_RS05290
   MetaNetX MNXR81467

5. Minor teichoic acid synthesis (n=30)
   H2O + 30 UDP-N-acetyl-D-galactosamine(2-) + 30 UDPglucose <-> minor teichoic acid (acetylgalactosamine glucose phosphate, n=30) + 30 UDP + 30 UMP  (cytosol)
   MetaNetX MNXR84311

6. teichuronic acid n=45 unlinked GalNAc-GlcA repeated
   45 UDP-N-acetyl-D-galactosamine(2-) + 45 UDP-D-glucuronate <-> 45 H+ + teichuronic acid (GlcA + GalNac, 45 repeating unit) + 45 UDP + 45 UMP  (cytosol)
   Genes: unknown gene and B959_RS15695 and unknown genes
   MetaNetX MNXR67395

7. phospho-N-acetylmuramoyl-pentapeptide-transferase (gamma-glutamate), EC 2.7.8.13
   UDP-N-acetylmuramoyl-L-alanyl-gamma-D-glutamyl-L-lysyl-D-alanyl-D-alanine + Undecaprenyl phosphate -> Undecaprenyl-diphospho-N-acetylmuramoyl-L-alanyl-gamma-D-glutamyl-L-lysyl-D-alanyl-D-alanine + UMP  (cytosol)
   Genes: B959_RS07315
   MetaNetX MNXR55822

8. UDP-N-acetylglucosamine-N-acetylmuramyl-(pentapeptide)pyrophosphoryl-undecaprenol N-acetylglucosamine transferase, EC 2.4.1.227
   Undecaprenyl-diphospho-N-acetylmuramoyl-L-alanyl-gamma-D-glutamyl-L-lysyl-D-alanyl-D-alanine + UDP-N-acetyl-alpha-D-glucosamine(2-) -> H+ + Undecaprenyl-diphospho-N-acetylmuramoyl-(N-acetylglucosamine)-L-alanyl-gamma-D-glutamyl-L-lysyl-D-alanyl-D-alanine + UDP  (cytosol)
   Genes: B959_RS08485
   MetaNetX MNXR55984

9. glutamine synthetase (uaaGgla), EC 6.3.1.2
   ATP + Ammonium + Undecaprenyl-diphospho-N-acetylmuramoyl-(N-acetylglucosamine)-L-alanyl-gamma-D-glutamyl-L-lysyl-D-alanyl-D-alanine -> ADP + H+ + phosphate + Undecaprenyl-diphospho-N-acetylmuramoyl-(N-acetylglucosamine)-L-alanyl-D-isoglutaminyl-L-lysyl-D-alanyl-D-alanine  (cytosol)
   Genes: B959_RS07945
   MetaNetX MNXR83020

10. phospho-N-acetylmuramoyl-pentapeptide-transferase (meso-2,6-diaminopimelate), EC 2.7.8.13
   Undecaprenyl phosphate + UDP-N-acetylmuramoyl-L-alanyl-D-glutamyl-meso-2,6-diaminopimeloyl-D-alanyl-D-alanine -> Undecaprenyl-diphospho-N-acetylmuramoyl-L-alanyl-D-glutamyl-meso-2,6-diaminopimeloyl-D-alanyl-D-alanine + UMP  (cytosol)
   Genes: B959_RS07315
   MetaNetX MNXR4101

11. UDP-N-acetylglucosamine-N-acetylmuramyl-(pentapeptide)pyrophosphoryl-undecaprenol N-acetylglucosamine transferase, EC 2.4.1.227
   UDP-N-acetyl-alpha-D-glucosamine(2-) + Undecaprenyl-diphospho-N-acetylmuramoyl-L-alanyl-D-glutamyl-meso-2,6-diaminopimeloyl-D-alanyl-D-alanine -> H+ + Undecaprenyl-diphospho-N-acetylmuramoyl-(N-acetylglucosamine)-L-ala-D-glu-meso-2,6-diaminopimeloyl-D-ala-D-ala + UDP  (cytosol)
   Genes: B959_RS08485
   MetaNetX MNXR55985

12. glutamine synthetase (uaagmda), EC 6.3.1.2
   ATP + Ammonium + Undecaprenyl-diphospho-N-acetylmuramoyl-(N-acetylglucosamine)-L-ala-D-glu-meso-2,6-diaminopimeloyl-D-ala-D-ala -> ADP + H+ + phosphate + Undecaprenyl-diphospho-N-acetylmuramoyl-(N-acetylglucosamine)-L-alanyl-D-glutaminyl-meso-2,6-diaminopimeloyl-D-alanyl-D-alanine  (cytosol)
   Genes: B959_RS07945
   MetaNetX MNXR83021

13. Peptidoglycan subunit synthesis
   Peptidoglycan polymer (n-1 subunits) + H+ + Undecaprenyl-diphospho-N-acetylmuramoyl-(N-acetylglucosamine)-L-ala-D-glu-meso-2,6-diaminopimeloyl-D-ala-D-ala -> Peptidoglycan polymer (n subunits) + CO2 + Undecaprenyl diphosphate  (cytosol)
   Genes: B959_RS10285 or B959_RS08635
   MetaNetX MNXR67415

14. undecaprenyl-diphosphatase, EC 3.6.1.27
   H2O + Undecaprenyl diphosphate -> H+ + phosphate + Undecaprenyl phosphate  (cytosol)
   Genes: B959_RS04980
   MetaNetX MNXR55989

15. Teichoic acid glucose substituted export
   Peptidoglycan polymer (n-1 subunits) + Prenol-45n teichoic acid-glucose substituted <-> glycerol teichoic acid (n=45), linked, glucose substituted + Undecaprenyl phosphate  (cytosol)
   Genes: (B959_RS04755 or B959_RS11115) and (B959_RS11110 or B959_RS04760)
   MetaNetX MNXR28653

16. Teichoic acid unsubstituted export
   Peptidoglycan polymer (n-1 subunits) + Prenol-45n teichoic acid <-> glycerol teichoic acid (n=45), linked, unsubstituted + Undecaprenyl phosphate  (cytosol)
   Genes: (B959_RS04755 or B959_RS11115) and (B959_RS04760 or B959_RS11110)
   MetaNetX MNXR28652

17. Polyglycerol-phosphate alpha-glucosyltransferase
   Prenol-45n teichoic acid + 45 UDPglucose <-> 45 H+ + Prenol-45n teichoic acid-glucose substituted + 45 UDP  (cytosol)
   Genes: B959_RS04405 or B959_RS04400 or B959_RS17740
   MetaNetX MNXR80491

18. glucosamine-1-phosphate N-acetyltransferase, EC 2.3.1.157
   Acetyl-CoA + D-Glucosamine 1-phosphate -> N-Acetyl-D-glucosamine 1-phosphate + CoA + H+  (cytosol)
   Genes: 1224926.3.2672_5_4.peg
   MetaNetX MNXR2417

19. glutamine synthetase (uaaAgld), EC 6.3.1.2
   ATP + Ammonium + Undecaprenyl-diphospho-N-acetylmuramoyl-(N-acetylglucosamine)-L-alanyl-D-glutamyl-L-lysyl-D-alanyl-D-alanine -> ADP + H+ + phosphate + Undecaprenyl-diphospho-N-acetylmuramoyl-(N-acetylglucosamine)-L-alanyl-D-glutaminyl-L-lysyl-D-alanyl-D-alanine  (cytosol)
   Genes: B959_RS07945
   MetaNetX MNXR83019

20. Hexadecanoyl(palmitoyl)-glycerol-3-phosphate O-acyltransferase
   Glycerol 3-phosphate + fa6coa,Iso-C16:0 CoA Isohexadecanoyl-CoA <-> 1-hexadecanoyl-sn-glycerol 3-phosphate + CoA  (cytosol)
   Genes: B959_RS08170 and B959_RS07545
   MetaNetX MNXR80496

21. isoheptadecanoyl-UDP-glucosyltransferase (monoglucosyl)
   1,2-Diisoheptadecanoyl-sn-glycerol + UDPglucose <-> H+ + Monoglucosyl-1,2 diisoheptadecanoylglycerol + UDP  (cytosol)
   Genes: B959_RS06500
   MetaNetX MNXR80528

22. isoheptadecanoyl-UDP-glucosyltransferase (diglucosyl)
   Monoglucosyl-1,2 diisoheptadecanoylglycerol + UDPglucose <-> Diglucosyl-1,2 diisoheptadecanoylglycerol + H+ + UDP  (cytosol)
   Genes: B959_RS06500
   MetaNetX MNXR80519

23. isoheptadecanoyl-lipoteichoic acid synthesis (n=24), linked, unsubstituted, EC 2.7.8.12
   24 CDPglycerol + Diglucosyl-1,2 diisoheptadecanoylglycerol <-> 24 CMP + 24 H+ + Isoheptadecanoyllipoteichoic acid (n=24), linked, unsubstituted  (cytosol)
   MetaNetX MNXR28749

24. Isoheptadecanoyl-lipoteichoic acid synthesis n=24 linked glucose substituted
   Isoheptadecanoyllipoteichoic acid (n=24), linked, unsubstituted + 24 UDPglucose <-> 24 H+ + Isoheptadecanoyllipoteichoic acid (n=24), linked, glucose substituted + 24 UDP  (cytosol)
   Genes: B959_RS04400 or B959_RS17740 or B959_RS04405
   MetaNetX MNXR80537

25. Isoheptadecanoyl-lipoteichoic acid synthesis n=24 unlinked D-alanine substituted
   24 D-alanine + 24 ATP + Isoheptadecanoyllipoteichoic acid (n=24), linked, unsubstituted -> 24 AMP + 24 H2O + Isoheptadecanoyllipoteichoic acid (n=24), linked, D-alanine substituted + 24 Diphosphate  (cytosol)
   Genes: B959_RS06100
   MetaNetX MNXR28776

26. isoheptadecanoyl-lipoteichoic acid synthesis (n=24), linked, N-acetylglucosamine substituted, EC 2.7.8.-
   Isoheptadecanoyllipoteichoic acid (n=24), linked, unsubstituted + 24 UDP-N-acetyl-alpha-D-glucosamine(2-) <-> 24 H+ + Isoheptadecanoyllipoteichoic acid (n=24), linked, N-acetyl-D-glucosamine + 24 UDP  (cytosol)
   Genes: B959_RS05290
   MetaNetX MNXR67457

27. isopentadecanoyl-UDP-glucosyltransferase (monoglucosyl)
   1,2-Diisopentadecanoyl-sn-glycerol + UDPglucose <-> H+ + Monoglucosyl-1,2 diisopentadecanoylglycerol + UDP  (cytosol)
   Genes: B959_RS06500
   MetaNetX MNXR80531

28. isopentadecanoyl-UDP-glucosyltransferase (diglucosyl)
   Monoglucosyl-1,2 diisopentadecanoylglycerol + UDPglucose <-> Diglucosyl-1,2 diisopentadecanoylglycerol + H+ + UDP  (cytosol)
   Genes: B959_RS06500
   MetaNetX MNXR80522

29. isotetradecanoyl-UDP-glucosyltransferase (monoglucosyl)
   1,2-Diisotetradecanoyl-sn-glycerol + UDPglucose <-> H+ + Monoglucosyl-1,2 diisotetradecanoylglycerol + UDP  (cytosol)
   Genes: B959_RS06500
   MetaNetX MNXR80530

30. isotetradecanoyl-UDP-glucosyltransferase (diglucosyl)
   Monoglucosyl-1,2 diisotetradecanoylglycerol + UDPglucose <-> Diglucosyl-1,2 diisotetradecanoylglycerol + H+ + UDP  (cytosol)
   Genes: B959_RS06500
   MetaNetX MNXR80521

31. isohexadecanoyl-UDP-glucosyltransferase (monoglucosyl)
   1,2-Diisohexadecanoyl-sn-glycerol + UDPglucose <-> H+ + Monoglucosyl-1,2 diisohexadecanoylglycerol + UDP  (cytosol)
   Genes: B959_RS06500
   MetaNetX MNXR80533

32. isohexadecanoyl-UDP-glucosyltransferase (diglucosyl)
   Monoglucosyl-1,2 diisohexadecanoylglycerol + UDPglucose <-> Diglucosyl-1,2 diisohexadecanoylglycerol + H+ + UDP  (cytosol)
   Genes: B959_RS06500
   MetaNetX MNXR80524

33. Myristoyl-UDP-glucosyltransferase monoglucosyl
   1,2-Diacyl-sn-glycerol (ditetradecanoyl, n-C14:0) + UDPglucose <-> H+ + Monoglucosyl-1,2 dimyristoylglycerol + UDP  (cytosol)
   Genes: B959_RS06500
   MetaNetX MNXR80526

34. Myristoyl-UDP-glucosyltransferase diglucosyl
   Monoglucosyl-1,2 dimyristoylglycerol + UDPglucose <-> Diglucosyl-1,2 dimyristoylglycerol + H+ + UDP  (cytosol)
   Genes: B959_RS06500
   MetaNetX MNXR80517

35. phosphoglucosamine mutase, EC 5.4.2.10
   D-Glucosamine 1-phosphate <-> D-Glucosamine 6-phosphate  (cytosol)
   Genes: 1224926.3.1662_3.peg or 1224926.3.1993_3.peg
   MetaNetX MNXR4183

36. Palmitoyl-UDP-glucosyltransferase monoglucosyl
   1,2-Diacyl-sn-glycerol (dihexadecanoyl, n-C16:0) + UDPglucose <-> H+ + Monoglucosyl-1,2 dipalmitoylglycerol + UDP  (cytosol)
   Genes: B959_RS06500
   MetaNetX MNXR80525

37. Palmitoyl-UDP-glucosyltransferase diglucosyl
   Monoglucosyl-1,2 dipalmitoylglycerol + UDPglucose <-> Diglucosyl-1,2 dipalmitoylglycerol + H+ + UDP  (cytosol)
   Genes: B959_RS06500
   MetaNetX MNXR80516

38. Stearoyl-glycerol-3-phosphate O-acyltransferase
   Glycerol 3-phosphate + Stearoyl-CoA (n-C18:0CoA) -> 1-octadecanoyl-sn-glycerol 3-phosphate + CoA  (cytosol)
   Genes: B959_RS07545 and B959_RS08170
   MetaNetX MNXR92341

39. Stearoyl-UDP-glucosyltransferase monoglucosyl
   1,2-Diacyl-sn-glycerol (dioctadecanoyl, n-C18:0) + UDPglucose -> H+ + Monoglucosyl-1,2 distearoylglycerol + UDP  (cytosol)
   Genes: B959_RS06500
   MetaNetX MNXR94335

40. Stearoyl-UDP-glucosyltransferase diglucosyl
   Monoglucosyl-1,2 distearoylglycerol + UDPglucose -> Diglucosyl-1,2 distearoylglycerol + H+ + UDP  (cytosol)
   Genes: B959_RS06500
   MetaNetX MNXR80518

41. stearoyl-lipoteichoic acid synthesis (n=24), linked, unsubstituted, EC 2.7.8.12
   24 CDPglycerol + Diglucosyl-1,2 distearoylglycerol <-> 24 CMP + 24 H+ + Stearoyllipoteichoic acid (n=24), linked, unsubstituted  (cytosol)
   MetaNetX MNXR28748

42. Stearoyl-lipoteichoic acsd synthesis n=24 linked glucose substituted
   Stearoyllipoteichoic acid (n=24), linked, unsubstituted + 24 UDPglucose <-> 24 H+ + Stearoyllipoteichoic acid (n=24), linked, glucose substituted + 24 UDP  (cytosol)
   Genes: B959_RS04405 or B959_RS17740 or B959_RS04400
   MetaNetX MNXR80536

43. Stearoyl-lipoteichoic acid synthesis n=24 unlinked D-alanine substituted
   24 D-alanine + 24 ATP + Stearoyllipoteichoic acid (n=24), linked, unsubstituted -> 24 AMP + 24 H2O + 24 Diphosphate + Stearoyllipoteichoic acid (n=24), linked, D-alanine substituted  (cytosol)
   Genes: B959_RS06100
   MetaNetX MNXR28775

44. stearoyl-lipoteichoic acid synthesis (n=24), linked, N-acetylglucosamine substituted, EC 2.7.8.-
   Stearoyllipoteichoic acid (n=24), linked, unsubstituted + 24 UDP-N-acetyl-alpha-D-glucosamine(2-) <-> 24 H+ + Stearoyllipoteichoic acid (n=24), linked, N-acetyl-D-glucosamine + 24 UDP  (cytosol)
   Genes: B959_RS05290
   MetaNetX MNXR67456

45. Tetradecanoyl-CoA(myristoyl)-glycerol-3-phosphate O-acyltransferase
   Glycerol 3-phosphate + Tetradecanoyl-CoA (n-C14:0CoA) <-> 1-tetradecanoyl-sn-glycerol 3-phosphate + CoA  (cytosol)
   Genes: B959_RS07545 and B959_RS08170
   MetaNetX MNXR28660

46. anteisoheptadecanoyl-lipoteichoic acid synthesis (n=24), linked, unsubstituted, EC 2.7.8.12
   24 CDPglycerol + Diglucosyl-1,2 dianteisoheptadecanoylglycerol <-> Anteisoheptadecanoyllipoteichoic acid (n=24), linked, unsubstituted + 24 CMP + 24 H+  (cytosol)
   MetaNetX MNXR28750

47. Anteisoheptadecanoyl-lipoteichoic acid synthesis n=24 linked glucose substituted
   Anteisoheptadecanoyllipoteichoic acid (n=24), linked, unsubstituted + 24 UDPglucose <-> Anteisoheptadecanoyllipoteichoic acid (n=24), linked, glucose substituted + 24 H+ + 24 UDP  (cytosol)
   Genes: B959_RS04405 or B959_RS04400 or B959_RS17740
   MetaNetX MNXR80538

48. Anteisoheptadecanoyl-lipoteichoic acid synthesis n=24 unlinked D-alanine substituted
   Anteisoheptadecanoyllipoteichoic acid (n=24), linked, unsubstituted + 24 D-alanine + 24 ATP -> Anteisoheptadecanoyllipoteichoic acid (n=24), linked, D-alanine substituted + 24 AMP + 24 H2O + 24 Diphosphate  (cytosol)
   Genes: B959_RS06100
   MetaNetX MNXR28777

49. anteisoheptadecanoyl-lipoteichoic acid synthesis (n=24), linked, N-acetylglucosamine substituted, EC 2.7.8.-
   Anteisoheptadecanoyllipoteichoic acid (n=24), linked, unsubstituted + 24 UDP-N-acetyl-alpha-D-glucosamine(2-) <-> Anteisoheptadecanoyllipoteichoic acid (n=24), linked, N-acetyl-D-glucosamine + 24 H+ + 24 UDP  (cytosol)
   Genes: B959_RS05290
   MetaNetX MNXR67458

50. Myristoyl-lipoteichoic acid synthesis n=24 linked glucose substituted
   Myristoyllipoteichoic acid (n=24), linked, unsubstituted + 24 UDPglucose <-> 24 H+ + Myristoyllipoteichoic acid (n=24), linked, glucose substituted + 24 UDP  (cytosol)
   Genes: B959_RS04405 or B959_RS17740 or B959_RS04400
   MetaNetX MNXR80535

51. Palmitoyl-lipoteichoic acid synthesis n=24 linked glucose substituted
   Palmitoyllipoteichoic acid (n=24), linked, unsubstituted + 24 UDPglucose <-> 24 H+ + Palmitoyllipoteichoic acid (n=24), linked, glucose substituted + 24 UDP  (cytosol)
   Genes: B959_RS17740 or B959_RS04400 or B959_RS04405
   MetaNetX MNXR80534

52. Anteisopentadecanoyl-lipoteichoic acid synthesis n=24 linked glucose substituted
   Anteisopentadecanoyllipoteichoic acid (n=24), linked, unsubstituted + 24 UDPglucose <-> Anteisopentadecanoyllipoteichoic acid (n=24), linked, glucose substituted + 24 H+ + 24 UDP  (cytosol)
   Genes: B959_RS04405 or B959_RS17740 or B959_RS04400
   MetaNetX MNXR80541

53. Isotetradecanoyl-lipoteichoic acid synthesis n=24 linked glucose substituted
   Isotetradecanoyllipoteichoic acid (n=24), linked, unsubstituted + 24 UDPglucose <-> 24 H+ + Isotetradecanoyllipoteichoic acid (n=24), linked, glucose substituted + 24 UDP  (cytosol)
   Genes: B959_RS04405 or B959_RS04400 or B959_RS17740
   MetaNetX MNXR80539

54. Isopentadecanoyl-lipoteichoic acid synthesis n=24 linked glucose substituted
   Isopentadecanoyllipoteichoic acid (n=24), linked, unsubstituted + 24 UDPglucose <-> 24 H+ + Isopentadecanoyllipoteichoic acid (n=24), linked, glucose substituted + 24 UDP  (cytosol)
   Genes: B959_RS04405 or B959_RS17740 or B959_RS04400
   MetaNetX MNXR80540

55. Isohexadecanoyl-lipoteichoic acid synthesis n=24 linked glucose substituted
   Isohexadecanoyllipoteichoic acid (n=24), linked, unsubstituted + 24 UDPglucose <-> 24 H+ + Isohexadecanoyllipoteichoic acid (n=24), linked, glucose substituted + 24 UDP  (cytosol)
   Genes: B959_RS17740 or B959_RS04400 or B959_RS04405
   MetaNetX MNXR80542

56. Myristoyl-lipoteichoic acid synthesis n=24 unlinked D-alanine substituted
   24 D-alanine + 24 ATP + Myristoyllipoteichoic acid (n=24), linked, unsubstituted -> 24 AMP + 24 H2O + Myristoyllipoteichoic acid (n=24), linked, D-alanine substituted + 24 Diphosphate  (cytosol)
   Genes: B959_RS06100
   MetaNetX MNXR94336

57. Palmitoyl-lipoteichoic acid synthesis n=24 unlinked D-alanine substituted
   24 D-alanine + 24 ATP + Palmitoyllipoteichoic acid (n=24), linked, unsubstituted -> 24 AMP + 24 H2O + Palmitoyllipoteichoic acid (n=24), linked, D-alanine substituted + 24 Diphosphate  (cytosol)
   Genes: B959_RS06100
   MetaNetX MNXR28773

58. Anteisopentadecanoyl-lipoteichoic acid synthesis n=24 unlinked D-alanine substituted
   Anteisopentadecanoyllipoteichoic acid (n=24), linked, unsubstituted + 24 D-alanine + 24 ATP -> Anteisopentadecanoyllipoteichoic acid (n=24), linked, D-alanine substituted + 24 AMP + 24 H2O + 24 Diphosphate  (cytosol)
   Genes: B959_RS06100
   MetaNetX MNXR80543

59. Isotetradecanoyl-lipoteichoic acid synthesis n=24 unlinked D-alanine substituted
   24 D-alanine + 24 ATP + Isotetradecanoyllipoteichoic acid (n=24), linked, unsubstituted -> 24 AMP + 24 H2O + Isotetradecanoyllipoteichoic acid (n=24), linked, D-alanine substituted + 24 Diphosphate  (cytosol)
   Genes: B959_RS06100
   MetaNetX MNXR28778

60. Isopentadecanoyl-lipoteichoic acid synthesis n=24 unlinked D-alanine substituted
   24 D-alanine + 24 ATP + Isopentadecanoyllipoteichoic acid (n=24), linked, unsubstituted -> 24 AMP + 24 H2O + Isopentadecanoyllipoteichoic acid (n=24), linked, D-alanine substituted + 24 Diphosphate  (cytosol)
   Genes: B959_RS06100
   MetaNetX MNXR28779

61. Isohexadecanoyl-lipoteichoic acid synthesis n=24 unlinked D-alanine substituted
   24 D-alanine + 24 ATP + Isohexadecanoyllipoteichoic acid (n=24), linked, unsubstituted -> 24 AMP + 24 H2O + Isohexadecanoyllipoteichoic acid (n=24), linked, D-alanine substituted + 24 Diphosphate  (cytosol)
   Genes: B959_RS06100
   MetaNetX MNXR28781

62. myristoyl-lipoteichoic acid synthesis (n=24), linked, N-acetylglucosamine substituted, EC 2.7.8.-
   Myristoyllipoteichoic acid (n=24), linked, unsubstituted + 24 UDP-N-acetyl-alpha-D-glucosamine(2-) <-> 24 H+ + Myristoyllipoteichoic acid (n=24), linked, N-acetyl-D-glucosamine + 24 UDP  (cytosol)
   Genes: B959_RS05290
   MetaNetX MNXR67455

63. palmitoyl-lipoteichoic acid synthesis (n=24), linked, N-acetylglucosamine substituted, EC 2.7.8.-
   Palmitoyllipoteichoic acid (n=24), linked, unsubstituted + 24 UDP-N-acetyl-alpha-D-glucosamine(2-) <-> 24 H+ + Palmitoyllipoteichoic acid (n=24), linked, N-acetyl-D-glucosamine + 24 UDP  (cytosol)
   Genes: B959_RS05290
   MetaNetX MNXR67454

64. anteisopentadecanoyl-lipoteichoic acid synthesis (n=24), linked, N-acetylglucosamine substituted, EC 2.7.8.-
   Anteisopentadecanoyllipoteichoic acid (n=24), linked, unsubstituted + 24 UDP-N-acetyl-alpha-D-glucosamine(2-) <-> Anteisopentadecanoyllipoteichoic acid (n=24), linked, N-acetyl-D-glucosamine + 24 H+ + 24 UDP  (cytosol)
   Genes: B959_RS05290
   MetaNetX MNXR67461

65. isotetradecanoyl-lipoteichoic acid synthesis (n=24), linked, N-acetylglucosamine substituted, EC 2.7.8.-
   Isotetradecanoyllipoteichoic acid (n=24), linked, unsubstituted + 24 UDP-N-acetyl-alpha-D-glucosamine(2-) <-> 24 H+ + Isotetradecanoyllipoteichoic acid (n=24), linked, N-acetyl-D-glucosamine + 24 UDP  (cytosol)
   Genes: B959_RS05290
   MetaNetX MNXR67459

66. isopentadecanoyl-lipoteichoic acid synthesis (n=24), linked, N-acetylglucosamine substituted, EC 2.7.8.-
   Isopentadecanoyllipoteichoic acid (n=24), linked, unsubstituted + 24 UDP-N-acetyl-alpha-D-glucosamine(2-) <-> 24 H+ + Isopentadecanoyllipoteichoic acid (n=24), linked, N-acetyl-D-glucosamine + 24 UDP  (cytosol)
   Genes: B959_RS05290
   MetaNetX MNXR67460

67. isohexadecanoyl-lipoteichoic acid synthesis (n=24), linked, N-acetylglucosamine substituted, EC 2.7.8.-
   Isohexadecanoyllipoteichoic acid (n=24), linked, unsubstituted + 24 UDP-N-acetyl-alpha-D-glucosamine(2-) <-> 24 H+ + Isohexadecanoyllipoteichoic acid (n=24), linked, N-acetyl-D-glucosamine + 24 UDP  (cytosol)
   Genes: B959_RS05290
   MetaNetX MNXR67462

68. UDP-N-acetylenolpyruvoylglucosamine reductase, EC 1.1.1.158
   H+ + NADPH + UDP-N-acetyl-3-O-(1-carboxyvinyl)-D-glucosamine -> NADP+ + UDP-N-acetylmuramate  (cytosol)
   Genes: B959_RS05245
   MetaNetX MNXR55988

69. UDP-N-acetylmuramoyl-L-alanine synthetase, EC 6.3.2.8
   L-alanine + ATP + UDP-N-acetylmuramate -> ADP + H+ + phosphate + UDP-N-acetylmuramoyl-L-alanine  (cytosol)
   Genes: B959_RS10335
   MetaNetX MNXR55986

70. UDP-N-acetylmuramoyl-L-alanyl-D-glutamate synthetase, EC 6.3.2.9
   ATP + D-Glutamate + UDP-N-acetylmuramoyl-L-alanine -> ADP + H+ + phosphate + UDP-N-acetylmuramoyl-L-alanyl-D-glutamate  (cytosol)
   Genes: B959_RS07320
   MetaNetX MNXR5205

71. UDP-N-acetylmuramoyl-L-alanyl-D-glutamyl-meso-2,6-diaminopimelate synthetase, EC 6.3.2.13
   meso-2,6-Diaminoheptanedioate + ATP + UDP-N-acetylmuramoyl-L-alanyl-D-glutamate -> ADP + H+ + phosphate + UDP-N-acetylmuramoyl-L-alanyl-D-gamma-glutamyl-meso-2,6-diaminopimelate  (cytosol)
   MetaNetX MNXR5186

72. UDP-N-acetylmuramoyl-L-alanyl-D-glutamyl-meso-2,6-diaminopimeloyl-D-alanyl-D-alanine synthetase, EC 6.3.2.15
   D-Alanyl-D-alanine + ATP + UDP-N-acetylmuramoyl-L-alanyl-D-gamma-glutamyl-meso-2,6-diaminopimelate -> ADP + H+ + phosphate + UDP-N-acetylmuramoyl-L-alanyl-D-glutamyl-meso-2,6-diaminopimeloyl-D-alanyl-D-alanine  (cytosol)
   MetaNetX MNXR5251

73. Undecaprenyl diphosphate synthase, EC 2.5.1.31
   Farnesyl diphosphate + 8 Isopentenyl diphosphate -> 8 Diphosphate + Undecaprenyl diphosphate  (cytosol)
   Genes: B959_RS07705
   MetaNetX MNXR55990

74. URFGTT, EC 2.1.1.-
   2-Octaprenyl-6-methoxy-1,4-benzoquinone + S-Adenosyl-L-methionine -> 2-Octaprenyl-3-methyl-6-methoxy-1,4-benzoquinone + S-Adenosyl-L-homocysteine + H+  (cytosol)
   Genes: 1224926.3.2465_13.peg or 1224926.3.932_13.peg
   MetaNetX MNXR56039